Path2Models BMID000000141849: Terpenoid backbone biosynthesis
Organism: Staphylothermus marinus (strain ATCC 43588 / DSM 3639 / F1)
12 reactions and 13 genes.
The model assigns no subsystems; reactions are grouped by the KEGG pathway of their KEGG reaction, so a group may be only a fragment of its pathway. Arrows are two-way because the pipeline did not curate directions.

- H(+) + CoA + (3S)-3-hydroxy-3-methylglutaryl-CoA(5-) <=> acetoacetyl-CoA(4-) + H2O + acetyl-CoA(4-) in the intracellular. acetyl-CoA:acetoacetyl-CoA C-acetyltransferase (thioester-hydrolysing, carboxymethyl-forming) (EC 2.3.3.10, 4.1.3.5), encoded by SMAR_RS06945.
- H(+) + (R)-5-phosphonatomevalonate(3-) + ADP <=> ATP + (R)-mevalonate in the intracellular. ATP:(R)-mevalonate 5-phosphotransferase (EC 2.7.1.36), encoded by mvk or MetaCyc_GHK2_218_MONOMER.
- 2 H(+) + 2 NADH(2-) + (3S)-3-hydroxy-3-methylglutaryl-CoA(5-) <=> CoA + (R)-mevalonate + 2 NAD(+) in the intracellular. (R)-Mevalonate:NAD+ oxidoreductase (CoA-acetylating) (EC 1.1.1.88), encoded by SMAR_RS00895 or SMAR_RS06955 or MetaCyc_GHK2_178_MONOMER.
- 2 H(+) + (3S)-3-hydroxy-3-methylglutaryl-CoA(5-) + 2 NADPH <=> CoA + (R)-mevalonate + 2 NADP(+) in the intracellular. (R)-Mevalonate:NADP+ oxidoreductase (CoA acylating) (EC 1.1.1.34), encoded by SMAR_RS06955 or SMAR_RS00895 or MetaCyc_GHK2_178_MONOMER.
- H(+) + Geranylgeranyl diphosphate + 3 NADPH <=> 3 NADP(+) + Phytyl diphosphate in the intracellular. geranylgeranyl reductase (EC 1.3.1.83), encoded by MetaCyc_GHK2_1516_MONOMER.
- Dimethylallyl diphosphate <=> Isopentenyl diphosphate in the intracellular. Isopentenyl-diphosphate delta3-delta2-isomerase (EC 5.3.3.2), encoded by fni or MetaCyc_GHK2_842_MONOMER.
- Dimethylallyl diphosphate + Isopentenyl diphosphate <=> Geranyl diphosphate + diphosphate(3-) in the intracellular. GPPSYN-RXN (EC 2.5.1.1, 2.5.1.10, 2.5.1.29), encoded by SMAR_RS02495.
- Geranyl diphosphate + Isopentenyl diphosphate <=> diphosphate(3-) + Farnesyl diphosphate in the intracellular. Geranyl-diphosphate:isopentenyl-diphosphate geranyltrans-transferase (EC 2.5.1.1, 2.5.1.10, 2.5.1.29), encoded by SMAR_RS02495.
- Farnesyl diphosphate + Isopentenyl diphosphate <=> diphosphate(3-) + Geranylgeranyl diphosphate in the intracellular. trans,trans-Farnesyl-diphosphate:isopentenyl-diphosphate farnesyltranstransferase (EC 2.5.1.29), encoded by SMAR_RS02495.
- H(+) + Geranylgeranyl diphosphate + 7 Isopentenyl diphosphate <=> 7 diphosphate(3-) + tritrans,heptacis-undecaprenyl diphosphate in the intracellular. geranylgeranyl-diphosphate:isopentenyl-diphosphate cistransferase (adding 7 isopentenyl units) (EC 2.5.1.89), encoded by uppS.
- Farnesyl diphosphate + 8 Isopentenyl diphosphate <=> 8 diphosphate(3-) + Undecaprenyl diphosphate in the intracellular. (2E,6E)-farnesyl-diphosphate:isopentenyl-diphosphate cistransferase (adding 8 isopentenyl units) (EC 2.5.1.31), encoded by MetaCyc_GHK2_1296_MONOMER.
- ADP + Isopentenyl diphosphate <=> isopentenyl phosphate + ATP in the intracellular. isopentenyl phosphate kinase (EC 2.7.4.26), encoded by MetaCyc_GHK2_513_MONOMER.